# Cardiolipin Biosynthesis CL(14:0/a-15:0/i-18:0/25:0) (SMP0202664, PW204357)

Organism: Homo sapiens
Category: Metabolite Pathway / Metabolic

## Summary
Cardiolipin (CL) is an important component of the inner mitochondrial membrane where it constitutes about 20% of the total lipid composition. It is essential for the optimal function of numerous enzymes that are involved in mitochondrial energy metabolism (Wikipedia). Cardiolipin biosynthesis occurs mainly in the mitochondria, but there also exists an alternative synthesis route for CDP-diacylglycerol that takes place in the endoplasmic reticulum. This second route may supplement this pathway. All membrane-localized enzymes are coloured dark green in the image. First, dihydroxyacetone phosphate (or glycerone phosphate) from glycolysis is used by the cytosolic enzyme glycerol-3-phosphate dehydrogenase [NAD(+)] to synthesize sn-glycerol 3-phosphate. Second, the mitochondrial outer membrane enzyme glycerol-3-phosphate acyltransferase esterifies an acyl-group to the sn-1 position of sn-glycerol 3-phosphate to form 1-acyl-sn-glycerol 3-phosphate (lysophosphatidic acid or LPA). Third, the enzyme 1-acyl-sn-glycerol-3-phosphate acyltransferase converts LPA into phosphatidic acid (PA or 1,2-diacyl-sn-glycerol 3-phosphate) by esterifying an acyl-group to the sn-2 position of the glycerol backbone. PA is then transferred to the inner mitochondrial membrane to continue cardiolipin synthesis. Fourth, magnesium-dependent phosphatidate cytidylyltransferase catalyzes the conversion of PA into CDP-diacylglycerol. Fifth, CDP-diacylglycerol--glycerol-3-phosphate 3-phosphatidyltransferase synthesizes phosphatidylglycerophosphate (PGP). Sixth, phosphatidylglycerophosphatase and protein-tyrosine phosphatase dephosphorylates PGP to form phosphatidylglycerol (PG). Last, cardiolipin synthase catalyzes the synthesis of cardiolipin by transferring a phosphatidyl group from a second CDP-diacylglycerol to PG. It requires a divalent metal cation cofactor.

## Proteins
Glycerol-3-phosphate dehydrogenase [NAD(+)], cytoplasmic (GPD1, P21695); 1-Acyl-sn-glycerol-3-phosphate acyltransferase epsilon (AGPAT5, Q9NUQ2); Phosphatidate cytidylyltransferase 2 (CDS2, O95674); CDP-diacylglycerol--glycerol-3-phosphate 3-phosphatidyltransferase, mitochondrial (PGS1, Q32NB8); Phosphatidylglycerophosphatase and protein-tyrosine phosphatase 1 (PTPMT1, Q8WUK0); Glycerol-3-phosphate acyltransferase

## Genes in the diagram
GPAM

## Metabolites
Anteisopentadecanoyl-CoA; Coenzyme A; Cytidine monophosphate; Cytidine triphosphate; Dihydroxyacetone phosphate; Glycerol 3-phosphate; Hydrogen Ion; LysoPA(14:0/0:0); NAD; NADH; PG(16:0/16:0); Phosphate; Pyrophosphate; Tetradecanoyl-CoA ; Water

## Reactions among these elements
1. Dihydroxyacetone phosphate + NADH => Glycerol 3-phosphate + NAD; catalyst: Glycerol-3-phosphate dehydrogenase [NAD(+)], cytoplasmic (GPD1)
2. Tetradecanoyl-CoA  + Glycerol 3-phosphate => Coenzyme A + LysoPA(14:0/0:0); catalyst: Glycerol-3-phosphate acyltransferase (GPAM), glycerol-3-phosphate acyltransferase

## References
PMID 16678169, PMID 21173190, PMID 22409430, PMID 18238778, PMID 16460752, PMID 24549054, PMID 7772607, PMID 14702039, PMID 17974005